1352.14893 (emmamglass/ProbioticsAndWomensHealth): Purine metabolism
Organism: an organism or community that the file does not name
78 reactions and 82 genes.
The model file names no subsystems; reactions are grouped by the subsystem or pathway that their identifiers have in BiGG, VMH, KEGG or MetaCyc, so a group may be only a fragment of its pathway.
The model names genes by KEGG entries, such as efc:EFAU004_01291. These are probably homologs, not this organism's own genes.

1. GTP:pyruvate 2-O-phosphotransferase, EC 2.7.1.40
   GDP + Phosphoenolpyruvate + H+ <-> GTP + Pyruvate  (cytosol)
   Genes: efc:EFAU004_01291

2. dATP:pyruvate O2-phosphotransferase, EC 2.7.1.40
   dGDP + Phosphoenolpyruvate + H+ <-> dGTP + Pyruvate  (cytosol)
   Genes: efc:EFAU004_01291

3. dATP:pyruvate 2-O-phosphotransferase, EC 2.7.1.40
   dADP + Phosphoenolpyruvate + H+ <-> dATP + Pyruvate  (cytosol)
   Genes: efc:EFAU004_01291

4. Dadp Phosphotransferase, EC 2.7.4.6
   ATP + dADP <-> ADP + dATP  (cytosol)
   Genes: efc:EFAU004_00616

5. 2'-Deoxyguanosine 5'-triphosphate diphosphohydrolase, EC 3.6.1.-, 3.6.1.19
   H2O + dGTP -> dGMP + PPi + 2 H+  (cytosol)
   Genes: gct:GC56T3_0826 or ntr:B0W44_04475 or htq:FRZ44_51300 or hadh:FRZ61_49710

6. Dgmp Phosphotransferase, EC 2.7.4.12, 2.7.4.8
   ATP + H+ + dGMP <-> ADP + dGDP  (cytosol)
   Genes: efau:EFAU085_02710 or efc:EFAU004_00900

7. Dgdp Phosphotransferase, EC 2.7.4.6
   ATP + dGDP <-> ADP + dGTP  (cytosol)
   Genes: efc:EFAU004_00616

8. dGTP triphosphohydrolase, EC 3.1.5.1
   H2O + dGTP <-> Deoxyguanosine + H+ + Triphosphate  (cytosol)
   Genes: van:VAA_00069

9. 2'-Deoxyguanosine 5'-diphosphate:oxidized-thioredoxin, EC 1.17.4.1
   GDP + trdrd <-> H2O + dGDP + trdox  (cytosol)
   Genes: abi:Aboo_1160 or efc:EFAU004_02441 or jpo:G7058_09485 or efau:EFAU085_02521

10. 2'-Deoxyadenosine 5'-diphosphate:oxidized-thioredoxin, EC 1.17.4.1
   ADP + trdrd <-> H2O + dADP + trdox  (cytosol)
   Genes: abi:Aboo_1160 or efc:EFAU004_02441 or jpo:G7058_09485 or efau:EFAU085_02521

11. Atp:Damp Phosphotransferase, EC 2.7.4.11, 2.7.4.3
   ATP + H+ + dAMP <-> ADP + dADP  (cytosol)
   Genes: efc:EFAU004_00116

12. 2'-Deoxyguanosine 5'-monophosphate phosphohydrolase, EC 3.1.3.5
   H2O + dGMP -> Deoxyguanosine + Phosphate  (cytosol)
   Genes: bmet:BMMGA3_14325 or pste:PSTEL_07250 or marj:MARI_26670

13. XTP pyrophosphohydrolase, EC 3.6.1.-, 3.6.1.19, 3.6.1.66
   XTP + H2O -> PPi + 2 H+ + XMP  (cytosol)
   Genes: gct:GC56T3_0826 or ntr:B0W44_04475 or htq:FRZ44_51300 or hadh:FRZ61_49710

14. IMP dehydrogenase, EC 1.1.1.205
   IMP + H2O + NAD <-> XMP + NADH + H+  (cytosol)
   Genes: mjh:JH146_0021 or tdn:Suden_0770 or efc:EFAU004_02855 or tpie:A7C91_05305

15. Xanthosine 5'-Phosphate Phosphohydrolase, EC 3.1.3.5
   H2O + XMP -> Xanthosine + Phosphate  (cytosol)
   Genes: bmet:BMMGA3_14325 or pste:PSTEL_07250

16. RXN0-363, EC 3.2.2.1, 3.2.2.8
   H2O + Xanthosine <-> D-Ribose + XAN  (cytosol)
   Genes: efau:EFAU085_02095

17. Xmp:Pyrophosphate Phosphoribosyltransferase, EC 2.4.2.22, 2.4.2.8
   XAN + PRPP -> PPi + H+ + XMP  (cytosol)
   Genes: efc:EFAU004_02600 or cdf:CD630_23300 or efc:EFAU004_01119

18. Gmp Synthetase, EC 6.3.4.1, 6.3.5.2
   ATP + NH3 + XMP -> PPi + AMP + 3 H+ + GMP  (cytosol)
   Genes: efau:EFAU085_00036 or lsz:JCM16776_0247

19. Guanylate Kinase, EC 2.7.4.8
   ATP + H+ + GMP <-> ADP + GDP  (cytosol)
   Genes: efau:EFAU085_02710 or efc:EFAU004_00900

20. 5'-AMP nucleotidase, EC 3.1.3.5
   H2O + GMP <-> Guanosine + Phosphate  (cytosol)
   Genes: bmet:BMMGA3_14325 or pste:PSTEL_07250

21. Guanosine ribohydrolase, EC 3.2.2.1
   H2O + Guanosine <-> Guanine + beta-D-Ribofuranose  (cytosol)
   Genes: efau:EFAU085_02095

22. Diphosphate 5-Phospho-Alpha-D-Ribosyltransferase, EC 2.4.2.22, 2.4.2.7, 2.4.2.8
   Guanine + PRPP -> PPi + H+ + GMP  (cytosol)
   Genes: efc:EFAU004_01013 or efc:EFAU004_02600 or syf:Synpcc7942_2454 or cdf:CD630_23300 or efc:EFAU004_01119

23. Inosine-5'-Phosphate:Nadp+ Oxidoreductase (Aminating), EC 1.6.6.8, 1.7.1.7
   NADPH + 2 H+ + GMP -> NADP + NH3 + IMP  (cytosol)
   Genes: efc:EFAU004_01096

24. 5'-AMP nucleotidase, EC 3.1.3.5, 3.1.3.99
   H2O + IMP <-> Inosine + Phosphate  (cytosol)
   Genes: bmet:BMMGA3_14325 or pste:PSTEL_07250

25. Inosinase, EC 3.2.2.1, 3.2.2.2
   H2O + Inosine <-> HYXN + beta-D-Ribofuranose  (cytosol)
   Genes: efau:EFAU085_02095

26. Hypoxanthine Phosphoribosyltransferase, EC 2.4.2.8
   HYXN + PRPP -> PPi + H+ + IMP  (cytosol)
   Genes: efc:EFAU004_02600

27. ADENYLOSUCCINATE-SYNTHASE-RXN, EC 6.3.4.4
   GTP + L-Aspartate + IMP -> Phosphate + GDP + 2 H+ + Adenylosuccinate  (cytosol)
   Genes: efc:EFAU004_00018

28. 6-N-(1,2-dicarboxyethyl)AMP AMP-lyase, EC 4.3.2.2
   Adenylosuccinate <-> AMP + Fumarate  (cytosol)
   Genes: efc:EFAU004_01115

29. 6-N-(1,2-Dicarboxyethyl)Amp Amp-Lyase, EC 4.3.2.2
   SAICAR <-> AICAR + Fumarate  (cytosol)
   Genes: efc:EFAU004_01115

30. 10-Formyltetrahydrofolate:5'-phosphoribosyl-5-amino-4-, EC 2.1.2.3
   10-Formyltetrahydrofolate + AICAR <-> FAICAR + Tetrahydrofolate  (cytosol)
   Genes: efc:EFAU004_01105

31. Phosphoribosylglycinamide Formyltransferase, EC 2.1.2.2
   10-Formyltetrahydrofolate + GAR <-> H+ + Tetrahydrofolate + N-Formyl-GAR  (cytosol)
   Genes: efc:EFAU004_01106

32. Phosphoribosylformylglycinamidine Synthase, EC 6.3.5.3
   N-Formyl-GAR + H2O + ATP + L-Glutamine -> ADP + Phosphate + L-Glutamate + H+ + 5'-Phosphoribosylformylglycinamidine  (cytosol)
   Genes: tnr:Thena_1233

33. Phosphoribosylformylglycinamidine Cyclo-Ligase, EC 6.3.3.1
   5'-Phosphoribosylformylglycinamidine + ATP <-> AIR + ADP + Phosphate + H+  (cytosol)
   Genes: bpro:PMF13cell1_05378 or clt:CM240_2724 or efc:EFAU004_01107

34. 5-Amino-1-(5-Phospho-D-Ribosyl)Imidazole:Carbon-Dioxide Ligase (Adp-Forming), EC 6.3.4.18
   ATP + H2CO3 + AIR -> 5-phosphoribosyl-5-carboxyaminoimidazole + ADP + Phosphate + 2 H+  (cytosol)
   Genes: efc:EFAU004_01116

35. IMP 1,2-hydrolase (decyclizing), EC 2.1.2.3, 3.5.4.10
   FAICAR -> H2O + IMP  (cytosol)
   Genes: efc:EFAU004_01105

36. Adenine aminohydrolase, EC 3.5.4.2
   H2O + H+ + Adenine <-> NH3 + HYXN  (cytosol)
   Genes: efc:EFAU004_02519

37. Inosine:Phosphate Alpha-D-Ribosyltransferase, EC 2.4.2.1, 2.4.2.15
   HYXN + Ribose 1-phosphate -> Phosphate + Inosine  (cytosol)
   Genes: efc:EFAU004_00086 or efc:EFAU004_00085

38. Deoxyinosine:orthophosphate ribosyltransferase, EC 2.4.2.1, 2.4.2.4
   HYXN + deoxyribose-1-phosphate -> Deoxyinosine + Phosphate  (cytosol)
   Genes: efc:EFAU004_00086 or efc:EFAU004_00085

39. N-Ribosyladenine Ribohydrolase, EC 3.2.2.1, 3.2.2.7
   H2O + Adenosine <-> Adenine + beta-D-Ribofuranose  (cytosol)
   Genes: efau:EFAU085_02095

40. ADENPRIBOSYLTRAN-RXN, EC 2.4.2.7, 2.4.2.8
   PRPP + Adenine -> PPi + AMP + H+  (cytosol)
   Genes: efc:EFAU004_01013 or efc:EFAU004_02600 or syf:Synpcc7942_2454

41. Amp Phosphoribohydrolase, EC 3.2.2.4
   H2O + AMP <-> alpha-D-Ribose 5-phosphate + Adenine  (cytosol)
   Genes: pfz:AV641_14190

42. Purine Nucleoside Phosphorylase, EC 2.4.2.1
   Phosphate + Adenosine <-> Adenine + Ribose 1-phosphate  (cytosol)
   Genes: efc:EFAU004_00086 or efc:EFAU004_00085

43. Deoxyadenosine:orthophosphate ribosyltransferase, EC 2.4.2.1
   Adenine + deoxyribose-1-phosphate -> Phosphate + Deoxyadenosine  (cytosol)
   Genes: efc:EFAU004_00086 or efc:EFAU004_00085

44. ATP:deoxyadenosine 5'-phosphotransferase, EC 2.7.1.76
   Deoxyadenosine + ATP <-> dAMP + ADP + H+  (cytosol)
   Genes: law:LACWKB8_1816 or ldb:Ldb2196

45. 2'-Deoxyadenosine 5'-monophosphate phosphohydrolase, EC 3.1.3.5
   H2O + dAMP -> Phosphate + Deoxyadenosine  (cytosol)
   Genes: bmet:BMMGA3_14325 or pste:PSTEL_07250 or marj:MARI_26670

46. Xanthosine:Orthophosphate Ribosyltransferase, EC 2.4.2.-, 2.4.2.1
   XAN + Ribose 1-phosphate -> Phosphate + Xanthosine  (cytosol)
   Genes: efc:EFAU004_00086 or efc:EFAU004_00085

47. Purine Nucleoside Phosphorylase, EC 2.4.2.1, 2.4.2.15
   Guanine + Ribose 1-phosphate -> Phosphate + Guanosine  (cytosol)
   Genes: efc:EFAU004_00086 or efc:EFAU004_00085

48. Deoxyguanosine:orthophosphate ribosyltransferase, EC 2.4.2.1, 2.4.2.4
   Guanine + deoxyribose-1-phosphate -> Phosphate + Deoxyguanosine  (cytosol)
   Genes: efc:EFAU004_00086 or efc:EFAU004_00085

49. GMP synthase, EC 6.3.5.2
   H2O + ATP + L-Glutamine + XMP -> PPi + AMP + L-Glutamate + 3 H+ + GMP  (cytosol)
   Genes: efau:EFAU085_00036 or lsz:JCM16776_0247

50. GTP diphosphohydrolase (diphosphate-forming), EC 3.6.1.19, 3.6.1.8
   H2O + GTP -> PPi + 2 H+ + GMP  (cytosol)
   Genes: gct:GC56T3_0826 or ntr:B0W44_04475 or htq:FRZ44_51300 or hadh:FRZ61_49710

51. Adenylate Cyclase, Nucleus, EC 4.6.1.1
   ATP -> cAMP + PPi + H+  (cytosol)
   Genes: arp:NIES39_E02730 or lfs:HFV01_24045 or aba:Acid345_2395 or rhl:LPU83_pLPU83d0820 or lep:Lepto7376_4199 or ter:Tery_3412 or len:LEP3755_10520

52. Adenosine 3',5'-Phosphate 5'-Nucleotidohydrolase, Nucleus, EC 3.1.4.17, 3.1.4.53
   H2O + cAMP -> AMP + H+  (cytosol)
   Genes: ccoh:SAMEA4530647_0482

53. Guanylate Cyclase, Nucleus, EC 4.6.1.1, 4.6.1.2
   GTP -> cGMP + PPi + H+  (cytosol)
   Genes: arp:NIES39_E02730 or lfs:HFV01_24045 or aba:Acid345_2395 or rhl:LPU83_pLPU83d0820 or lep:Lepto7376_4199 or ter:Tery_3412 or len:LEP3755_10520

54. Gtp Diphosphokinase, EC 2.7.6.5
   ATP + GTP <-> Guanosine 5'-triphosphate,3'-diphosphate + AMP + 2 H+  (cytosol)
   Genes: efc:EFAU004_02477 or eft:M395_11585 or efc:EFAU004_02500

55. Guanosine-5'-Triphosphate,3'-Diphosphate Pyrophosphatase, EC 3.6.1.11, 3.6.1.40
   H2O + Guanosine 5'-triphosphate,3'-diphosphate -> Guanosine 3',5'-bis(diphosphate) + Phosphate + H+  (cytosol)
   Genes: tav:G4V39_10830

56. Guanosine-3',5'-bis(diphosphate) 3'-pyrophosphohydrolase, EC 3.1.7.2
   H2O + Guanosine 3',5'-bis(diphosphate) -> PPi + GDP  (cytosol)
   Genes: eft:M395_11585 or efc:EFAU004_02500

57. 3.6.4.9-RXN, EC 3.6.1.15, 3.6.1.3, 3.6.1.5
   H2O + ATP -> ADP + Phosphate + H+  (cytosol)
   Genes: bon:A361_18275 or spoa:EQM13_00950 or efc:EFAU004_01914 or ljh:LJP_1779 or brd:JL11_10595 or cfm:BJL90_02685 or efc:EFAU004_01915 or saf:SULAZ_1426 or tav:G4V39_01375 or mmet:MCMEM_1083 or ntr:B0W44_08030

58. Sulfate Adenylyltransferase, EC 2.7.7.4
   PPi + APS -> Sulfate + ATP  (cytosol)
   Genes: gak:X907_0578 or rpe:RPE_1761 or fer:FNB15_04195 or pmob:HG718_01310 or nmv:NITMOv2_0338

59. Adenylylsulfate Kinase, EC 2.7.1.25
   ATP + APS <-> ADP + 3-phosphoadenylylsulfate + H+  (cytosol)
   Genes: gak:X907_0578 or rpe:RPE_1761 or fer:FNB15_04195 or pmob:HG718_01310 or nmv:NITMOv2_0338

60. 1-(5'-Phosphoribosyl)-5-Amino-4-Imidazolecarboxamide:Pyrophosphate Phosphoribosyltransferase, EC 2.4.2.7
   5-Amino-4-imidazolecarboxyamide + PRPP -> AICAR + PPi + H+  (cytosol)
   Genes: efc:EFAU004_01013 or syf:Synpcc7942_2454

61. 5'-Nucleotidase, EC 3.1.3.5
   H2O + AMP -> Adenosine + Phosphate  (cytosol)
   Genes: bmet:BMMGA3_14325 or pste:PSTEL_07250

62. ATP:carbamate phosphotransferase, EC 2.7.2.2
   ADP + 2 H+ + Carbamoylphosphate -> ATP + CO2 + NH3  (cytosol)
   Genes: efc:EFAU004_01734

63. Phosphoribosylaminoimidazole-Succinocarboxamide Synthetase, EC 6.3.2.6
   5'-Phosphoribosyl-4-carboxy-5-aminoimidazole + ATP + L-Aspartate -> ADP + Phosphate + 2 H+ + SAICAR  (cytosol)
   Genes: efc:EFAU004_01112

64. Urate,Nadh:Oxygen Oxidoreductase (5-Hydroxyisourate Forming), EC 1.14.13.113
   Urate + NADH + O2 + H+ -> 5-Hydroxyisourate + H2O + NAD  (cytosol)
   Genes: kgy:EHF36_08190

65. ATP:IDP phosphotransferase, EC 2.7.4.6
   IDP + ATP <-> ADP + ITP  (cytosol)
   Genes: efc:EFAU004_00616

66. Inosine 5'-triphosphate pyrophosphohydrolase, EC 3.6.1.-, 3.6.1.19, 3.6.1.8
   ITP + H2O -> PPi + 2 H+ + IMP  (cytosol)
   Genes: gct:GC56T3_0826 or ntr:B0W44_04475 or htq:FRZ44_51300 or hadh:FRZ61_49710

67. ATP:ADP phosphatransferase
   ->
   Genes: efc:EFAU004_00616 Closed in the default model.

68. Gdp Phosphotransferase, EC 2.7.4.6
   ATP + GDP <-> ADP + GTP  (cytosol)
   Genes: efc:EFAU004_00616

69. Atp:Didp Phosphotransferase, EC 2.7.4.6
   dIDP + ATP <-> dITP + ADP  (cytosol)
   Genes: efc:EFAU004_00616

70. 2'-Deoxyinosine-5'-triphosphate pyrophosphohydrolase, EC 3.6.1.-, 3.6.1.19
   dITP + H2O -> dIMP + PPi + 2 H+  (cytosol)
   Genes: gct:GC56T3_0826 or ntr:B0W44_04475 or htq:FRZ44_51300 or hadh:FRZ61_49710

71. Glutamine Ribosylpyrophosphate 5-Phosphate Amidotransferase, EC 2.4.2.14
   H2O + L-Glutamine + PRPP -> PPi + L-Glutamate + H+ + 5-Phosphoribosylamine  (cytosol)
   Genes: eft:M395_07540

72. Phosphoribosylglycinamide Synthetase, EC 6.3.4.13
   Glycine + 5-Phosphoribosylamine + ATP -> GAR + ADP + Phosphate + H+  (cytosol)
   Genes: efc:EFAU004_01104

73. APS:ATP adenylyltransferase, EC 2.7.7.53
   ATP + APS -> Sulfate + H+ + AppppA  (cytosol)
   Genes: mmal:CKJ54_13250

74. Bis(5'-Nucleosyl)-Tetraphosphatase (Symmetrical), EC 3.6.1.41
   AppppA + H2O <-> 2 ADP  (cytosol)
   Genes: oih:OB1223

75. ADP:ATP adenylyltransferase, EC 2.7.7.53
   ATP + ADP -> Phosphate + H+ + AppppA  (cytosol)
   Genes: mmal:CKJ54_13250

76. 5-carboxyamino-1-(5-phospho-D-ribosyl)imidazole carboxymutase, EC 5.4.99.18
   5'-Phosphoribosyl-4-carboxy-5-aminoimidazole -> 5-phosphoribosyl-5-carboxyaminoimidazole + H+  (cytosol)
   Genes: efc:EFAU004_01117

77. Adp-Ribose Pyrophosphatase, EC 3.6.1.-, 3.6.1.13, 3.6.1.21
   ADPribose + H2O -> AMP + 2 H+ + ribose-5-phosphate  (cytosol)
   Genes: efc:EFAU004_00530

78. Adenylokinase, EC 2.7.4.3
   ATP + AMP + H+ <-> 2 ADP  (cytosol)
   Genes: efc:EFAU004_00116